Nucleotide interconversion in Acinetobacter baumannii ABNIH11
Subsystem of AGORA2 Acinetobacter baumannii ABNIH11, a genome-scale metabolic model of Acinetobacter baumannii ABNIH11, version 2.01. It holds 53 reactions and 29 genes.

reaction | equation | compartment | EC | gene rule | PMID
Adenylate Kinase | AMP + ATP <-> 2 ADP | cytosol | 2.7.4.3 | 1094475.3.1118_17.peg | -
adenylate kinase (Inorganic triphosphate) | AMP + triphosphate(5-) <-> ADP + Diphosphate | cytosol | 2.7.4.3 | ABNIH11_RS26280 | -
Adentylate Kinase (GTP) | AMP + GTP <-> ADP + GDP | cytosol | 2.7.4.10, 2.7.4.4 | 1094475.3.1118_17.peg | -
Adenylate Cyclase | ATP -> 3,5-cyclic AMP(1-) + Diphosphate | cytosol | 4.6.1.1 | ABNIH11_RS34370 or ABNIH11_RS34370 | -
ADPribose Diphosphatase | ADPribose + H2O -> AMP + 2 H+ + alpha-D-Ribose 5-phosphate | cytosol | 3.6.1.13 | ABNIH11_RS33465 or ABNIH11_RS21370 | -
Adenylosuccinate Synthase | L-aspartate + GTP + IMP -> N6-(1,2-Dicarboxyethyl)-AMP + GDP + 2 H+ + phosphate | cytosol | 6.3.4.4 | 1094475.3.3221.peg | -
Ap4A hydrolase | P(1),P(4)-bis(5-adenosyl) tetraphosphate(4-) + H2O -> 2 ADP + 2 H+ | cytosol | 3.6.1.41 | ABNIH11_RS38550 | -
3, 5-Bisphosphate Nucleotidase | H2O + adenosine 3,5-bismonophosphate(4-) -> AMP + phosphate | cytosol | 3.1.3.7, 3.1.3.97 | ABNIH11_RS24370 | -
Cytidylate Kinase (CMP) | ATP + CMP <-> ADP + CDP | cytosol | 2.7.4.14, 2.7.4.25 | ABNIH11_RS22945 | -
adenylate kinase (CTP) | AMP + CTP <-> ADP + CDP | cytosol | - | 1094475.3.1118_17.peg | -
Nucleoside-Diphosphate Kinase (ATP:CDP) | ATP + CDP <-> ADP + CTP | cytosol | 2.7.4.6 | ABNIH11_RS35975 | -
dCTP deaminase | CTP + H2O + H+ -> Ammonium + UTP | cytosol | 3.5.4.13 | ABNIH11_RS34690 | -
CTP Synthase (NH3) | ATP + Ammonium + UTP -> ADP + CTP + 2 H+ + phosphate | cytosol | 6.3.4.2 | ABNIH11_RS27905 | -
Nucleoside-Diphosphate Kinase (ATP:UDP) | ATP + UDP <-> ADP + UTP | cytosol | 2.7.4.6 | 1094475.3.3108_16.peg | -
Uridine triphosphate:AMP phosphotransferase | AMP + UTP <-> ADP + UDP | cytosol | 2.7.4.10 | 1094475.3.1118_17.peg | -
Ribonucleoside-Diphosphate Reductase (CDP) | CDP + Reduced thioredoxin -> dCDP + H2O + Oxidized thioredoxin | cytosol | 1.17.4.1 | ABNIH11_RS22545 or ABNIH11_RS22535 | -
adenylate kinase (dCTP) | AMP + dCTP <-> ADP + dCDP | cytosol | - | 1094475.3.1118_17.peg | -
Cytidylate Kinase (dCMP) | ATP + dCMP <-> ADP + dCDP | cytosol | 2.7.4.13, 2.7.4.14, 2.7.4.25 | ABNIH11_RS22945 | -
Nucleoside-Diphosphate Kinase (ATP:dCDP) | ATP + dCDP <-> ADP + dCTP | cytosol | 2.7.4.6 | ABNIH11_RS35975 | -
dCTP deaminase | dCTP + H2O + H+ -> dUTP + Ammonium | cytosol | 3.5.4.13 | ABNIH11_RS34690 | -
adenylate kinase (dUTP) | AMP + dUTP <-> ADP + dUDP | cytosol | - | 1094475.3.1118_17.peg | -
Nucleoside-Diphosphate Kinase (ATP:dUDP) | ATP + dUDP <-> ADP + dUTP | cytosol | 2.7.4.6 | ABNIH11_RS35975 | -
Deoxyguanylate Kinase (dGMP:ATP) | ATP + dGMP <-> ADP + dGDP | cytosol | 2.7.4.12, 2.7.4.13, 2.7.4.8 | ABNIH11_RS32070 | -
adenylate kinase (dGTP) | AMP + dGTP <-> ADP + dGDP | cytosol | - | 1094475.3.1118_17.peg | -
Nucleoside-Diphosphate Kinase (ATP:dGDP) | ATP + dGDP <-> ADP + dGTP | cytosol | 2.7.4.6 | ABNIH11_RS35975 | -
hypoxanthine dehydrogenase | H2O + Hypoxanthine + NAD+ -> H+ + NADH + Xanthine | cytosol | 1.17.1.4 | ABNIH11_RS27035 or ABNIH11_RS27040 or ABNIH11_RS27040 | -
IMP Dehydrogenase | H2O + IMP + NAD+ -> H+ + NADH + Xanthosine 5-phosphate | cytosol | 1.1.1.205 | 1094475.3.3342_19.peg | -
GMP Synthase | ATP + L-glutamine + H2O + Xanthosine 5-phosphate -> AMP + L-glutamate + GMP + 2 H+ + Diphosphate | cytosol | 6.3.5.2 | 1094475.3.257_17.peg | -
Guanylate Kinase (GMP:ATP) | ATP + GMP <-> ADP + GDP | cytosol | 2.7.4.8 | ABNIH11_RS32070 | -
guanylate kinase (GMPdATP) | dATP + GMP <-> dADP + GDP | cytosol | 2.7.4.8 | ABNIH11_RS32070 | -
adenylate kinase (dATP) | AMP + dATP <-> ADP + dADP | cytosol | - | 1094475.3.1118_17.peg | -
Nucleoside-Diphosphate Kinase (ATP:dADP) | ATP + dADP <-> ADP + dATP | cytosol | 2.7.4.6 | ABNIH11_RS35975 | -
ATP:AMP Phosphotransferase Ec:2.7.4.11 | ATP + dAMP(2-) <-> ADP + dADP | cytosol | 2.7.4.11 | ABNIH11_RS26280 | -
5-Nucleotidase (GMP) | GMP + H2O -> Guanosine + phosphate | cytosol | 3.1.3.5 | ABNIH11_RS34485 | -
5-Nucleotidase (XMP) | H2O + Xanthosine 5-phosphate -> phosphate + xanthosine | cytosol | 3.1.3.5 | ABNIH11_RS34485 | -
Nucleoside-Diphosphate Kinase (ATP:GDP) | ATP + GDP <-> ADP + GTP | cytosol | 2.7.4.6 | ABNIH11_RS35975 | -
5-Nucleotidase (dAMP) | dAMP(2-) + H2O -> 2-deoxyadenosine + phosphate | cytosol | 3.1.3.5, 3.1.3.89 | ABNIH11_RS34485 | -
Deoxyadenosine Deaminase | 2-deoxyadenosine + H2O + H+ -> Deoxyinosine + Ammonium | cytosol | 3.5.4.4 | ABNIH11_RS31785 or ABNIH11_RS22475 | -
5-Nucleotidase (AMP) | AMP + H2O -> Adenosine + phosphate | cytosol | 3.1.3.5 | ABNIH11_RS34485 | -
5-Nucleotidase (dGMP) | dGMP + H2O -> Deoxyguanosine + phosphate | cytosol | 3.1.3.5, 3.1.3.89 | ABNIH11_RS34485 | -
guanosine-3,5-bis(diphosphate) 3-diphosphatase | H2O + Guanosine 3,5-bis(diphosphate) -> GDP + Diphosphate | cytosol | 3.1.7.2 | ABNIH11_RS21795 or ABNIH11_RS32080 | -
Ribonucleoside-Diphosphate Reductase (ADP) | ADP + Reduced thioredoxin -> dADP + H2O + Oxidized thioredoxin | cytosol | 1.17.4.1 | ABNIH11_RS22545 or ABNIH11_RS22535 | -
Ribonucleoside-Diphosphate Reductase (GDP) | GDP + Reduced thioredoxin -> dGDP + H2O + Oxidized thioredoxin | cytosol | 1.17.4.1 | ABNIH11_RS22545 or ABNIH11_RS22535 | -
Ribonucleoside-Diphosphate Reductase (UDP) | Reduced thioredoxin + UDP -> dUDP + H2O + Oxidized thioredoxin | cytosol | 1.17.4.1 | ABNIH11_RS22545 or ABNIH11_RS22535 | -
Sulfate Adenylyltransferase | ATP + H+ + sulfate -> 5-adenylyl sulfate(2-) + Diphosphate | cytosol | 2.7.7.4 | 1094475.3.2366_9.peg or 1094475.3.2367_10.peg | -
Adenylyl-Sulfate Kinase | 5-adenylyl sulfate(2-) + ATP -> ADP + H+ + Phosphoadenosine phosphosulfate | cytosol | 2.7.1.25 | 1094475.3.2366_9.peg | -
Thymidylate Synthase | dUMP + 5,10-Methylenetetrahydrofolate -> 7,8-Dihydrofolate + dTMP | cytosol | 2.1.1.45 | 1094475.3.1395_20.peg | -
DTMP Kinase | ATP + dTMP -> ADP + dTDP | cytosol | 2.7.4.12, 2.7.4.13, 2.7.4.9 | ABNIH11_RS34070 | -
adenylate kinase (dTTP) | AMP + dTTP <-> ADP + dTDP | cytosol | - | 1094475.3.1118_17.peg | -
Nucleoside-Diphosphate Kinase (ATP:dTDP) | ATP + dTDP <-> ADP + dTTP | cytosol | 2.7.4.6 | ABNIH11_RS35975 | -
UMP Kinase | ATP + UMP <-> ADP + UDP | cytosol | 2.7.4.14, 2.7.4.22, 2.7.4.4 | - | -
ITPcytidine 5-phosphotransferase | Cytidine + ITP(3-) -> CMP + H+ + IDP(3-) | cytosol | 2.7.4.14 | ABNIH11_RS22945 | -
Nucleoside-Diphosphate Kinase (ATP:IDP) | ATP + IDP(3-) <-> ADP + ITP(3-) | cytosol | 2.7.4.6 | ABNIH11_RS35975 | -